Histidine metabolism in an organism or community that the file does not name
Subsystem of GCF_016458805.1 (allons42/eBiota), a genome-scale metabolic model of an organism or community that the file does not name. It holds 17 reactions and 19 genes.
The model file names no subsystems; reactions are grouped by the subsystem or pathway that their identifiers have in BiGG, VMH, KEGG or MetaCyc, so a group may be only a fragment of its pathway.

1. Allantoate amidinohydrolase  reversible, EC 3.5.3.4
   Allantoate + H2O <=> (-)-Ureidoglycolate + Urea  (cytosol)
   Genes: WP_124830104.1

2. Phosphoribosylpyrophosphate synthetase, EC 2.7.6.1
   ATP + Alpha-D-Ribose 5-phosphate <=> AMP + H+ + 5-Phospho-alpha-D-ribose 1-diphosphate  (cytosol)
   Genes: WP_059233164.1

3. ATP phosphoribosyltransferase, EC 2.4.2.17
   ATP + 5-Phospho-alpha-D-ribose 1-diphosphate => Diphosphate + 1-(5-Phosphoribosyl)-ATP  (cytosol)
   Genes: WP_006751807.1

4. Phosphoribosyl-ATP pyrophosphatase, EC 3.6.1.31
   H2O + 1-(5-Phosphoribosyl)-ATP => H+ + Diphosphate + 1-(5-Phosphoribosyl)-AMP  (cytosol)
   Genes: WP_044845953.1

5. Phosphoribosyl-AMP cyclohydrolase, EC 3.5.4.19
   H2O + 1-(5-Phosphoribosyl)-AMP => 1-(5-Phosphoribosyl)-5-[(5-phosphoribosylamino)methylideneamino]imidazole-4-carboxamide  (cytosol)
   Genes: WP_124828658.1

6. 1-(5-phosphoribosyl)-5-[(5-phosphoribosylamino)methylideneamino)imidazole-4-carboxamide isomerase, EC 5.3.1.16
   1-(5-Phosphoribosyl)-5-[(5-phosphoribosylamino)methylideneamino]imidazole-4-carboxamide <=> 5-[(5-phospho-1-deoxyribulos-1-ylamino)methylideneamino]-1-(5-phosphoribosyl)imidazole-4-carboxamide  (cytosol)
   Genes: WP_124828659.1

7. Imidazole-glycerol-3-phosphate synthase, EC 4.1.3.-
   L-Glutamine + 5-[(5-phospho-1-deoxyribulos-1-ylamino)methylideneamino]-1-(5-phosphoribosyl)imidazole-4-carboxamide => 5-Amino-1-(5-Phospho-D-ribosyl)imidazole-4-carboxamide + D-erythro-1-(Imidazol-4-yl)glycerol 3-phosphate + L-Glutamate + H+  (cytosol)
   Genes: WP_096504259.1 or (WP_096504259.1 and WP_124828660.1)

8. Imidazoleglycerol-phosphate dehydratase, EC 4.2.1.19
   D-erythro-1-(Imidazol-4-yl)glycerol 3-phosphate => H2O + 3-(Imidazol-4-yl)-2-oxopropyl phosphate  (cytosol)
   Genes: WP_006477126.1

9. Histidinol-phosphate transaminase, EC 2.6.1.9
   L-Glutamate + 3-(Imidazol-4-yl)-2-oxopropyl phosphate => 2-Oxoglutarate + L-Histidinol phosphate  (cytosol)
   Genes: WP_124827887.1

10. Histidinol-phosphatase, EC 3.1.3.15
   H2O + L-Histidinol phosphate => L-Histidinol + Phosphate  (cytosol)
   Genes: WP_124828965.1

11. Histidinol dehydrogenase, EC 1.1.1.23
   H2O + L-Histidinol + 2 NAD+ => 3 H+ + L-Histidine + 2 NADH  (cytosol)
   Genes: WP_124828663.1

12. Histidase r, EC 4.3.1.3
   L-Histidine => Ammonium + Urocanate  (cytosol)
   Genes: WP_124830692.1 or WP_199569057.1

13. Urocanase, EC 4.2.1.49
   H2O + Urocanate => 4-Imidazolone-5-propanoate  (cytosol)
   Genes: WP_124830690.1

14. Imidazolonepropionase, EC 3.5.2.7
   H2O + 4-Imidazolone-5-propanoate => H+ + N-Formimidoyl-L-glutamate  (cytosol)
   Genes: WP_124825932.1 or WP_124830688.1

15. Formimidoylglutamase, EC 3.5.3.8
   H+ + H2O + N-Formimidoyl-L-glutamate => L-Glutamate + Formamide  (cytosol)

16. FORGLUIH, EC 3.5.3.13
   2 H+ + H2O + N-Formimidoyl-L-glutamate => Ammonia + N-Formyl-L-glutamate  (cytosol)
   Genes: WP_124830687.1

17. N-Formyl-L-glutamate amidohydrolase, EC 3.5.1.68
   H2O + N-Formyl-L-glutamate => Formate + L-Glutamate + 2 H+  (cytosol)
   Genes: WP_175752321.1